A KEGG organism pathway
Organism: Lysinibacillus fusiformis (Prokaryotes > Bacteria > Bacilli > Lysinibacillus) (part 2 of 7)
Projected from a reference pathway through KEGG orthologs, so not all of it need apply to this organism.

[Reaction sequence 7]
9) L-Homocysteine <=> L-Methionine. 5-Methyltetrahydrofolate + L-Homocysteine <=> Tetrahydrofolate + L-Methionine (R00946, EC 2.1.1.13). Catalysed by 5-methyltetrahydrofolate--homocysteine methyltransferase: HR49_03115; methionine synthase / methylenetetrahydrofolate reductase (NADH): HR49_03110. Alternatively: 5-Methyltetrahydropteroyltri-L-glutamate + L-Homocysteine <=> Tetrahydropteroyltri-L-glutamate + L-Methionine (R04405, EC 2.1.1.14). Catalysed by 5-methyltetrahydropteroyltriglutamate--homocysteine methyltransferase: HR49_11720.

[Reaction sequence 8]
1) Cob(II)yrinate a,c diamide <=> Adenosyl cobyrinate a,c diamide. 2 ATP + 2 Cob(II)yrinate a,c diamide + [Reduced NADPH---hemoprotein reductase] <=> 2 Triphosphate + 2 Adenosyl cobyrinate a,c diamide + [Oxidized NADPH---hemoprotein reductase] (R12184, EC 2.5.1.17). Catalysed by cob(I)alamin adenosyltransferase: HR49_02210, HR49_21175; cob(I)alamin adenosyltransferase: HR49_09370.
2) Adenosyl cobyrinate a,c diamide <=> Adenosyl cobyrinate hexaamide. Adenosyl cobyrinate a,c diamide + 4 L-Glutamine + 4 ATP + 4 H2O <=> Adenosyl cobyrinate hexaamide + 4 L-Glutamate + 4 Orthophosphate + 4 ADP (R05225, EC 6.3.5.10). Catalysed by adenosylcobyric acid synthase: HR49_09375.
3) Adenosyl cobyrinate hexaamide <=> Adenosyl cobinamide. ATP + Adenosyl cobyrinate hexaamide + (R)-1-Aminopropan-2-ol <=> ADP + Orthophosphate + Adenosyl cobinamide (R07302, EC 6.3.1.10). Catalysed by adenosylcobinamide-phosphate synthase: HR49_14075.
4) Adenosyl cobinamide <=> Adenosyl cobinamide phosphate. Adenosyl cobinamide + ATP <=> Adenosyl cobinamide phosphate + ADP (R05221, EC 2.7.1.156). Catalysed by adenosylcobinamide kinase / adenosylcobinamide-phosphate guanylyltransferase: HR49_14045, HR49_14060. Alternatively: Adenosyl cobinamide + GTP <=> Adenosyl cobinamide phosphate + GDP (R06558, EC 2.7.1.156). Catalysed by adenosylcobinamide kinase / adenosylcobinamide-phosphate guanylyltransferase: HR49_14045, HR49_14060.
Alternative to steps 3-4: Adenosyl cobyrinate hexaamide <=> Adenosyl cobinamide phosphate. Adenosyl cobyrinate hexaamide + D-1-Aminopropan-2-ol O-phosphate + ATP <=> Adenosyl cobinamide phosphate + ADP + Orthophosphate (R06529, EC 6.3.1.10). Catalysed by adenosylcobinamide-phosphate synthase: HR49_14075.
5) Adenosyl cobinamide phosphate <=> Adenosine-GDP-cobinamide. Adenosyl cobinamide phosphate + GTP <=> Adenosine-GDP-cobinamide + Diphosphate (R05222, EC 2.7.7.62). Catalysed by adenosylcobinamide kinase / adenosylcobinamide-phosphate guanylyltransferase: HR49_14045, HR49_14060.
6) New starting compound: Dimethylbenzimidazole <=> N1-(5-Phospho-alpha-D-ribosyl)-5,6-dimethylbenzimidazole. Nicotinate D-ribonucleotide + Dimethylbenzimidazole <=> Nicotinate + N1-(5-Phospho-alpha-D-ribosyl)-5,6-dimethylbenzimidazole + H+ (R04148, EC 2.4.2.21). Catalysed by nicotinate-nucleotide--dimethylbenzimidazole phosphoribosyltransferase: cobT (HR49_17910).
7) N1-(5-Phospho-alpha-D-ribosyl)-5,6-dimethylbenzimidazole <=> alpha-Ribazole. N1-(5-Phospho-alpha-D-ribosyl)-5,6-dimethylbenzimidazole + H2O <=> alpha-Ribazole + Orthophosphate (R04594, EC 3.1.3.73). Catalysed by alpha-ribazole phosphatase: HR49_14050.
8) Adenosine-GDP-cobinamide + alpha-Ribazole <=> Cobamide coenzyme. Cobamide coenzyme + GMP <=> Adenosine-GDP-cobinamide + alpha-Ribazole (R05223, EC 2.7.8.26). Catalysed by adenosylcobinamide-GDP ribazoletransferase: HR49_14055.

[Reaction sequence 9]
1) Oxaloacetate <=> Phosphoenolpyruvate. ATP + Oxaloacetate <=> ADP + Phosphoenolpyruvate + CO2 (R00341, EC 4.1.1.49). Catalysed by phosphoenolpyruvate carboxykinase (ATP): HR49_05890.
2) Phosphoenolpyruvate <=> 2-Phospho-D-glycerate. 2-Phospho-D-glycerate <=> Phosphoenolpyruvate + H2O (R00658, EC 4.2.1.11). Catalysed by enolase 1/2/3: eno (HR49_04670).
3) 2-Phospho-D-glycerate <=> 3-Phospho-D-glycerate (R01518, EC 5.4.2.11, 5.4.2.12). Catalysed by 2,3-bisphosphoglycerate-dependent phosphoglycerate mutase: HR49_13195, HR49_13530; 2,3-bisphosphoglycerate-independent phosphoglycerate mutase: HR49_04665.
4) 3-Phospho-D-glycerate <=> 3-Phospho-D-glyceroyl phosphate. ATP + 3-Phospho-D-glycerate <=> ADP + 3-Phospho-D-glyceroyl phosphate (R01512, EC 2.7.2.3). Catalysed by phosphoglycerate kinase: pgk (HR49_04655).
5) 3-Phospho-D-glyceroyl phosphate <=> D-Glyceraldehyde 3-phosphate. D-Glyceraldehyde 3-phosphate + Orthophosphate + NAD+ <=> 3-Phospho-D-glyceroyl phosphate + NADH + H+ (R01061, EC 1.2.1.12, 1.2.1.59). Catalysed by glyceraldehyde 3-phosphate dehydrogenase (phosphorylating): HR49_04650; glyceraldehyde-3-phosphate dehydrogenase (NAD(P)+) (phosphorylating): HR49_06475. Alternatively: D-Glyceraldehyde 3-phosphate + Orthophosphate + NADP+ <=> 3-Phospho-D-glyceroyl phosphate + NADPH + H+ (R01063, EC 1.2.1.59). Catalysed by glyceraldehyde-3-phosphate dehydrogenase (NAD(P)+) (phosphorylating): HR49_06475.
6) D-Glyceraldehyde 3-phosphate <=> Glycerone phosphate (R01015, EC 5.3.1.1). Catalysed by triosephosphate isomerase (TIM): tpiA (HR49_04660).
7) Glycerone phosphate + D-Glyceraldehyde 3-phosphate <=> D-Fructose 1,6-bisphosphate. D-Fructose 1,6-bisphosphate <=> Glycerone phosphate + D-Glyceraldehyde 3-phosphate (R01068, EC 4.1.2.13). Catalysed by fructose-bisphosphate aldolase, class II: HR49_21115.
8) D-Fructose 1,6-bisphosphate <=> D-Fructose 6-phosphate. D-Fructose 1,6-bisphosphate + H2O <=> D-Fructose 6-phosphate + Orthophosphate (R00762, EC 3.1.3.11). Catalysed by fructose-1,6-bisphosphatase II: glpX (HR49_21100).

[Reaction sequence 10]
1) L-Glutamyl-tRNA(Glu) <=> (S)-4-Amino-5-oxopentanoate. L-Glutamyl-tRNA(Glu) + NADPH + H+ <=> (S)-4-Amino-5-oxopentanoate + tRNA(Glu) + NADP+ (R04109, EC 1.2.1.70). Catalysed by glutamyl-tRNA reductase: HR49_07070.
2) (S)-4-Amino-5-oxopentanoate <=> 5-Aminolevulinate. 5-Aminolevulinate <=> (S)-4-Amino-5-oxopentanoate (R02272, EC 5.4.3.8). Catalysed by glutamate-1-semialdehyde 2,1-aminomutase: HR49_03940, HR49_07095.
3) 5-Aminolevulinate <=> Porphobilinogen. 2 5-Aminolevulinate <=> Porphobilinogen + 2 H2O (R00036, EC 4.2.1.24). Catalysed by porphobilinogen synthase: HR49_07090.
4) Porphobilinogen <=> Hydroxymethylbilane. 4 Porphobilinogen + H2O <=> Hydroxymethylbilane + 4 Ammonia (R00084, EC 2.5.1.61). Catalysed by hydroxymethylbilane synthase: HR49_07080.
5) Hydroxymethylbilane <=> Uroporphyrinogen III. Hydroxymethylbilane <=> Uroporphyrinogen III + H2O (R03165, EC 4.2.1.75). Catalysed by uroporphyrinogen-III synthase: HR49_07085.
6) Uroporphyrinogen III <=> Coproporphyrinogen III. Uroporphyrinogen III <=> Coproporphyrinogen III + 4 CO2 (R03197, EC 4.1.1.37). Catalysed by uroporphyrinogen decarboxylase: HR49_04375.
7) Coproporphyrinogen III <=> Coproporphyrin III. Coproporphyrinogen III + 3 Oxygen <=> Coproporphyrin III + 3 Hydrogen peroxide (R04178, EC 1.3.3.15). Catalysed by protoporphyrinogen/coproporphyrinogen III oxidase: HR49_03105, HR49_04385.
8) Coproporphyrin III <=> Fe-coproporphyrin III. Fe-coproporphyrin III + 2 H+ <=> Coproporphyrin III + Fe2+ (R11329, EC 4.99.1.9). Catalysed by protoporphyrin/coproporphyrin ferrochelatase: HR49_04380.
9) Fe-coproporphyrin III <=> Heme. Fe-coproporphyrin III + 2 Hydrogen peroxide <=> Heme + 2 CO2 + 4 H2O (R11522, EC 1.3.98.5). Catalysed by hydrogen peroxide-dependent heme synthase: HR49_21280.

[Reaction sequence 11]
1) ADP <=> dADP. dADP + Thioredoxin disulfide + H2O <=> Thioredoxin + ADP (R02017, EC 1.17.4.1). Catalysed by ribonucleoside-diphosphate reductase alpha chain: HR49_08800, HR49_17205; ribonucleoside-diphosphate reductase beta chain: HR49_17200.
2) dADP <=> dATP. ATP + dADP <=> ADP + dATP (R01137, EC 2.7.4.6). Catalysed by nucleoside-diphosphate kinase: HR49_16610.
3) New starting compound: GDP <=> dGDP. dGDP + Thioredoxin disulfide + H2O <=> GDP + Thioredoxin (R02019, EC 1.17.4.1). Catalysed by ribonucleoside-diphosphate reductase alpha chain: HR49_08800, HR49_17205; ribonucleoside-diphosphate reductase beta chain: HR49_17200.
4) dGDP <=> dGTP. ATP + dGDP <=> ADP + dGTP (R01857, EC 2.7.4.6). Catalysed by nucleoside-diphosphate kinase: HR49_16610.
5) New starting compound: CDP <=> dCDP. dCDP + Thioredoxin disulfide + H2O <=> Thioredoxin + CDP (R02024, EC 1.17.4.1). Catalysed by ribonucleoside-diphosphate reductase alpha chain: HR49_08800, HR49_17205; ribonucleoside-diphosphate reductase beta chain: HR49_17200.
6) dCDP <=> dCTP. ATP + dCDP <=> ADP + dCTP (R02326, EC 2.7.4.6). Catalysed by nucleoside-diphosphate kinase: HR49_16610.
7) New starting compound: UDP <=> dUDP. dUDP + Thioredoxin disulfide + H2O <=> Thioredoxin + UDP (R02018, EC 1.17.4.1). Catalysed by ribonucleoside-diphosphate reductase alpha chain: HR49_08800, HR49_17205; ribonucleoside-diphosphate reductase beta chain: HR49_17200.
8) dUDP <=> dUTP. ATP + dUDP <=> ADP + dUTP (R02331, EC 2.7.4.6). Catalysed by nucleoside-diphosphate kinase: HR49_16610.

[Reaction sequence 12]
1) L-Glutamyl-tRNA(Glu) <=> (S)-4-Amino-5-oxopentanoate. Reaction R04109 (HR49_07070), as in step 1 of reaction sequence 10.
2) (S)-4-Amino-5-oxopentanoate <=> 5-Aminolevulinate. Reaction R02272 (HR49_03940, HR49_07095), as in step 2 of reaction sequence 10.
3) 5-Aminolevulinate <=> Porphobilinogen. Reaction R00036 (HR49_07090), as in step 3 of reaction sequence 10.
4) Porphobilinogen <=> Hydroxymethylbilane. Reaction R00084 (HR49_07080), as in step 4 of reaction sequence 10.
5) Hydroxymethylbilane <=> Uroporphyrinogen III. Reaction R03165 (HR49_07085), as in step 5 of reaction sequence 10.
6) Uroporphyrinogen III <=> Precorrin 2. 2 S-Adenosyl-L-methionine + Uroporphyrinogen III <=> 2 S-Adenosyl-L-homocysteine + Precorrin 2 (R03194, EC 2.1.1.107). Catalysed by uroporphyrin-III C-methyltransferase: HR49_05285, HR49_09360.
7) Precorrin 2 <=> Sirohydrochlorin. Precorrin 2 + NAD+ <=> Sirohydrochlorin + NADH + H+ (R03947, EC 1.3.1.76). Catalysed by precorrin-2 dehydrogenase: HR49_09355.
8) Sirohydrochlorin <=> Siroheme. Siroheme + 2 H+ <=> Fe2+ + Sirohydrochlorin (R02864, EC 4.99.1.4). Catalysed by sirohydrochlorin ferrochelatase: HR49_05290.

[Reaction sequence 13]
1) GTP <=> Formamidopyrimidine nucleoside triphosphate. Reaction R00428 (HR49_16635), as in step 1 of reaction sequence 4.
2) Formamidopyrimidine nucleoside triphosphate <=> 2,5-Diaminopyrimidine nucleoside triphosphate. Reaction R05046 (HR49_16635), as in step 2 of reaction sequence 4.
3) 2,5-Diaminopyrimidine nucleoside triphosphate <=> 2,5-Diamino-6-(5'-triphosphoryl-3',4'-trihydroxy-2'-oxopentyl)-amino-4-oxopyrimidine. Reaction R05048 (HR49_16635), as in step 3 of reaction sequence 4.
4) 2,5-Diamino-6-(5'-triphosphoryl-3',4'-trihydroxy-2'-oxopentyl)-amino-4-oxopyrimidine <=> 7,8-Dihydroneopterin 3'-triphosphate. Reaction R04639 (HR49_16635), as in step 4 of reaction sequence 4.
5) 7,8-Dihydroneopterin 3'-triphosphate <=> 6-Carboxy-5,6,7,8-tetrahydropterin. 7,8-Dihydroneopterin 3'-triphosphate + H2O <=> 6-Carboxy-5,6,7,8-tetrahydropterin + Acetaldehyde + Triphosphate (R09959, EC 4.1.2.50). Catalysed by 6-pyruvoyltetrahydropterin/6-carboxytetrahydropterin synthase: HR49_10820.
6) 6-Carboxy-5,6,7,8-tetrahydropterin <=> 7-Carboxy-7-carbaguanine. 6-Carboxy-5,6,7,8-tetrahydropterin <=> 7-Carboxy-7-carbaguanine + Ammonia (R10002, EC 4.3.99.3). Catalysed by 7-carboxy-7-deazaguanine synthase: HR49_10825.
7) 7-Carboxy-7-carbaguanine <=> 7-Cyano-7-carbaguanine. 2 ATP + Ammonia + 7-Carboxy-7-carbaguanine <=> 2 AMP + 2 Diphosphate + 7-Cyano-7-carbaguanine (R09978, EC 6.3.4.20). Catalysed by 7-cyano-7-deazaguanine synthase: HR49_10815.
8) 7-Cyano-7-carbaguanine <=> 7-Aminomethyl-7-carbaguanine. 7-Aminomethyl-7-carbaguanine + 2 NADP+ <=> 7-Cyano-7-carbaguanine + 2 NADPH + 2 H+ (R07605, EC 1.7.1.13). Catalysed by 7-cyano-7-deazaguanine reductase: HR49_10810.

[Reaction sequence 14]
1) L-Aspartate <=> 4-Phospho-L-aspartate. Reaction R00480 (HR49_06720, HR49_14090), as in step 1 of reaction sequence 7.
2) 4-Phospho-L-aspartate <=> L-Aspartate 4-semialdehyde. Reaction R02291 (HR49_18180), as in step 2 of reaction sequence 7.
3) L-Aspartate 4-semialdehyde <=> (2S,4S)-4-Hydroxy-2,3,4,5-tetrahydrodipicolinate. L-Aspartate 4-semialdehyde + Pyruvate <=> (2S,4S)-4-Hydroxy-2,3,4,5-tetrahydrodipicolinate + H2O (R10147, EC 4.3.3.7). Catalysed by 4-hydroxy-tetrahydrodipicolinate synthase: HR49_02805, HR49_18175.
4) (2S,4S)-4-Hydroxy-2,3,4,5-tetrahydrodipicolinate <=> 2,3,4,5-Tetrahydrodipicolinate. 2,3,4,5-Tetrahydrodipicolinate + NAD+ + H2O <=> (2S,4S)-4-Hydroxy-2,3,4,5-tetrahydrodipicolinate + NADH + H+ (R04198, EC 1.17.1.8). Catalysed by 4-hydroxy-tetrahydrodipicolinate reductase: HR49_16500. Alternatively: 2,3,4,5-Tetrahydrodipicolinate + NADP+ + H2O <=> (2S,4S)-4-Hydroxy-2,3,4,5-tetrahydrodipicolinate + NADPH + H+ (R04199, EC 1.17.1.8). Catalysed by 4-hydroxy-tetrahydrodipicolinate reductase: HR49_16500.
5) 2,3,4,5-Tetrahydrodipicolinate <=> L-2-Amino-6-oxoheptanedioate. L-2-Amino-6-oxoheptanedioate <=> 2,3,4,5-Tetrahydrodipicolinate + H2O (R04336). Non-enzymatic.
6) L-2-Amino-6-oxoheptanedioate <=> meso-2,6-Diaminoheptanedioate. meso-2,6-Diaminoheptanedioate + NADP+ + H2O <=> L-2-Amino-6-oxoheptanedioate + Ammonia + NADPH + H+ (R02755, EC 1.4.1.16). Catalysed by diaminopimelate dehydrogenase: HR49_11360.
7) meso-2,6-Diaminoheptanedioate <=> L-Lysine. meso-2,6-Diaminoheptanedioate <=> L-Lysine + CO2 (R00451, EC 4.1.1.20). Catalysed by diaminopimelate decarboxylase: HR49_17660.

[Reaction sequence 15]
1) Phosphoenolpyruvate + D-Erythrose 4-phosphate <=> 2-Dehydro-3-deoxy-D-arabino-heptonate 7-phosphate. Phosphoenolpyruvate + D-Erythrose 4-phosphate + H2O <=> 2-Dehydro-3-deoxy-D-arabino-heptonate 7-phosphate + Orthophosphate (R01826, EC 2.5.1.54). Catalysed by 3-deoxy-7-phosphoheptulonate synthase / chorismate mutase: HR49_06150.
2) 2-Dehydro-3-deoxy-D-arabino-heptonate 7-phosphate <=> 3-Dehydroquinate. 2-Dehydro-3-deoxy-D-arabino-heptonate 7-phosphate <=> 3-Dehydroquinate + Orthophosphate (R03083, EC 4.2.3.4). Catalysed by 3-dehydroquinate synthase: HR49_16575.
3) 3-Dehydroquinate <=> 3-Dehydroshikimate. 3-Dehydroquinate <=> 3-Dehydroshikimate + H2O (R03084, EC 4.2.1.10). Catalysed by 3-dehydroquinate dehydratase II: HR49_08835.
4) 3-Dehydroshikimate <=> Shikimate. Shikimate + NADP+ <=> 3-Dehydroshikimate + NADPH + H+ (R02413, EC 1.1.1.25). Catalysed by shikimate dehydrogenase: HR49_07610.
5) Shikimate <=> Shikimate 3-phosphate. ATP + Shikimate <=> ADP + Shikimate 3-phosphate (R02412, EC 2.7.1.71). Catalysed by shikimate kinase: HR49_08450.
6) Shikimate 3-phosphate <=> 5-O-(1-Carboxyvinyl)-3-phosphoshikimate. Phosphoenolpyruvate + Shikimate 3-phosphate <=> Orthophosphate + 5-O-(1-Carboxyvinyl)-3-phosphoshikimate (R03460, EC 2.5.1.19). Catalysed by 3-phosphoshikimate 1-carboxyvinyltransferase: HR49_16555.
7) 5-O-(1-Carboxyvinyl)-3-phosphoshikimate <=> Chorismate. 5-O-(1-Carboxyvinyl)-3-phosphoshikimate <=> Chorismate + Orthophosphate (R01714, EC 4.2.3.5). Catalysed by chorismate synthase: HR49_16580.

[Reaction sequence 16]
1) D-Fructose 6-phosphate <=> D-Glucosamine 6-phosphate. L-Glutamine + D-Fructose 6-phosphate <=> L-Glutamate + D-Glucosamine 6-phosphate (R00768, EC 2.6.1.16). Catalysed by glutamine---fructose-6-phosphate transaminase (isomerizing): HR49_01260, HR49_19875.
2) D-Glucosamine 6-phosphate <=> alpha-D-Glucosamine 1-phosphate. alpha-D-Glucosamine 1-phosphate <=> D-Glucosamine 6-phosphate (R02060, EC 5.4.2.10). Catalysed by phosphoglucosamine mutase: HR49_01245.
3) alpha-D-Glucosamine 1-phosphate <=> N-Acetyl-alpha-D-glucosamine 1-phosphate. Acetyl-CoA + alpha-D-Glucosamine 1-phosphate <=> CoA + N-Acetyl-alpha-D-glucosamine 1-phosphate (R05332, EC 2.3.1.157). Catalysed by bifunctional UDP-N-acetylglucosamine pyrophosphorylase / glucosamine-1-phosphate N-acetyltransferase: glmU (HR49_23515).
4) N-Acetyl-alpha-D-glucosamine 1-phosphate <=> UDP-N-acetyl-alpha-D-glucosamine. UTP + N-Acetyl-alpha-D-glucosamine 1-phosphate <=> Diphosphate + UDP-N-acetyl-alpha-D-glucosamine (R00416, EC 2.7.7.23). Catalysed by bifunctional UDP-N-acetylglucosamine pyrophosphorylase / glucosamine-1-phosphate N-acetyltransferase: glmU.
5) UDP-N-acetyl-alpha-D-glucosamine <=> UDP-N-acetyl-3-(1-carboxyvinyl)-D-glucosamine. Phosphoenolpyruvate + UDP-N-acetyl-alpha-D-glucosamine <=> UDP-N-acetyl-3-(1-carboxyvinyl)-D-glucosamine + Orthophosphate (R00660, EC 2.5.1.7). Catalysed by UDP-N-acetylglucosamine 1-carboxyvinyltransferase: HR49_20935, HR49_21105.
6) UDP-N-acetyl-3-(1-carboxyvinyl)-D-glucosamine <=> UDP-N-acetylmuramate. UDP-N-acetylmuramate + NAD+ <=> UDP-N-acetyl-3-(1-carboxyvinyl)-D-glucosamine + NADH + H+ (R03191, EC 1.3.1.98). Catalysed by UDP-N-acetylmuramate dehydrogenase: murB (HR49_02500). Alternatively: UDP-N-acetylmuramate + NADP+ <=> UDP-N-acetyl-3-(1-carboxyvinyl)-D-glucosamine + NADPH + H+ (R03192, EC 1.3.1.98). Catalysed by UDP-N-acetylmuramate dehydrogenase: murB.

[Reaction sequence 17]
1) Chorismate <=> Anthranilate. Chorismate + Ammonia <=> Anthranilate + Pyruvate + H2O (R00985, EC 4.1.3.27). Catalysed by anthranilate synthase component I: HR49_07290, HR49_08355; anthranilate synthase component II: HR49_08360. Alternatively: Chorismate + L-Glutamine <=> Anthranilate + Pyruvate + L-Glutamate (R00986, EC 4.1.3.27). Catalysed by anthranilate synthase component I: HR49_07290, HR49_08355; anthranilate synthase component II: HR49_08360.
2) Anthranilate <=> N-(5-Phospho-D-ribosyl)anthranilate. N-(5-Phospho-D-ribosyl)anthranilate + Diphosphate <=> Anthranilate + 5-Phospho-alpha-D-ribose 1-diphosphate (R01073, EC 2.4.2.18). Catalysed by anthranilate phosphoribosyltransferase: HR49_07295.
3) N-(5-Phospho-D-ribosyl)anthranilate <=> 1-(2-Carboxyphenylamino)-1-deoxy-D-ribulose 5-phosphate (R03509, EC 5.3.1.24). Catalysed by phosphoribosylanthranilate isomerase: HR49_07305.
4) 1-(2-Carboxyphenylamino)-1-deoxy-D-ribulose 5-phosphate <=> Indoleglycerol phosphate. 1-(2-Carboxyphenylamino)-1-deoxy-D-ribulose 5-phosphate <=> Indoleglycerol phosphate + CO2 + H2O (R03508, EC 4.1.1.48). Catalysed by indole-3-glycerol phosphate synthase: HR49_07300.
5) Indoleglycerol phosphate <=> L-Tryptophan. L-Serine + Indoleglycerol phosphate <=> L-Tryptophan + D-Glyceraldehyde 3-phosphate + H2O (R02722, EC 4.2.1.20). Catalysed by tryptophan synthase alpha chain: HR49_07315; tryptophan synthase beta chain: HR49_07310, HR49_21380.

[Reaction sequence 18]
1) Uracil <=> 5,6-Dihydrouracil. 5,6-Dihydrouracil + NAD+ <=> Uracil + NADH + H+ (R00977, EC 1.3.1.1). Catalysed by dihydropyrimidine dehydrogenase (NAD+) subunit PreT: HR49_16365; dihydropyrimidine dehydrogenase (NAD+) subunit PreA: HR49_16360.
2) 5,6-Dihydrouracil <=> 3-Ureidopropionate. 5,6-Dihydrouracil + H2O <=> 3-Ureidopropionate (R02269, EC 3.5.2.2). Catalysed by dihydropyrimidinase: HR49_16370.
3) 3-Ureidopropionate <=> beta-Alanine. 3-Ureidopropionate + H2O <=> beta-Alanine + CO2 + Ammonia (R00905, EC 3.5.1.6). Catalysed by beta-ureidopropionase / N-carbamoyl-L-amino-acid hydrolase: HR49_16110, HR49_16375.
4) New starting compound: Thymine <=> (R)-5,6-Dihydrothymine. (R)-5,6-Dihydrothymine + NAD+ <=> Thymine + NADH + H+ (R11026, EC 1.3.1.1). Catalysed by dihydropyrimidine dehydrogenase (NAD+) subunit PreT: HR49_16365; dihydropyrimidine dehydrogenase (NAD+) subunit PreA: HR49_16360.
5) (R)-5,6-Dihydrothymine <=> (R)-3-Ureidoisobutyrate. (R)-5,6-Dihydrothymine + H2O <=> (R)-3-Ureidoisobutyrate (R03055, EC 3.5.2.2). Catalysed by dihydropyrimidinase: HR49_16370.
6) (R)-3-Ureidoisobutyrate <=> (R)-3-Amino-2-methylpropanoate. (R)-3-Ureidoisobutyrate + H2O <=> (R)-3-Amino-2-methylpropanoate + CO2 + Ammonia (R04666, EC 3.5.1.6). Catalysed by beta-ureidopropionase / N-carbamoyl-L-amino-acid hydrolase: HR49_16110, HR49_16375.

[Reaction sequence 19]
1) Acetyl-CoA + Oxaloacetate <=> Citrate. Reaction R00351 (HR49_06405, HR49_11755), as in step 1 of reaction sequence 3.
2) Citrate <=> cis-Aconitate. Reaction R01325 (HR49_11305), as in step 2 of reaction sequence 3.
3) cis-Aconitate <=> Isocitrate. Reaction R01900 (HR49_11305), as in step 2 of reaction sequence 3.
4) Isocitrate <=> Glyoxylate. Isocitrate <=> Succinate + Glyoxylate (R00479, EC 4.1.3.1). Catalysed by isocitrate/methylisocitrate lyase: HR49_23245.
5) Acetyl-CoA + Glyoxylate <=> (S)-Malate. (S)-Malate + CoA <=> Acetyl-CoA + H2O + Glyoxylate (R00472, EC 2.3.3.9). Catalysed by malate synthase: HR49_23240.
6) (S)-Malate <=> Oxaloacetate. Reaction R00342 (HR49_06415, HR49_15565), as in step 10 of reaction sequence 3.

[Reaction sequence 20]
1) UDP <=> dUDP. Reaction R02018 (HR49_08800, HR49_17205, HR49_17200), as in step 7 of reaction sequence 11.
2) dUDP <=> dUTP. Reaction R02331 (HR49_16610), as in step 8 of reaction sequence 11.
3) dUTP <=> dUMP. dUTP + H2O <=> dUMP + Diphosphate (R02100, EC 3.6.1.23). Catalysed by dUTP diphosphatase: HR49_17195.
4) dUMP <=> dTMP. dUMP + 5,10-Methylenetetrahydrofolate <=> Dihydrofolate + dTMP (R02101, EC 2.1.1.45). Catalysed by thymidylate synthase: HR49_13135.
5) dTMP <=> dTDP. ATP + dTMP <=> ADP + dTDP (R02094, EC 2.7.4.9). Catalysed by dTMP kinase: HR49_01110, HR49_23620.
6) dTDP <=> dTTP. ATP + dTDP <=> ADP + dTTP (R02093, EC 2.7.4.6). Catalysed by nucleoside-diphosphate kinase: HR49_16610.

[Reaction sequence 21]
1) 3-Dehydroshikimate <=> 3,4-Dihydroxybenzoate. 3-Dehydroshikimate <=> 3,4-Dihydroxybenzoate + H2O (R01627, EC 4.2.1.118). Catalysed by 3-dehydroshikimate dehydratase: HR49_11820.
2) 3,4-Dihydroxybenzoate <=> (3,4-Dihydroxybenzoyl)adenylate. ATP + 3,4-Dihydroxybenzoate <=> Diphosphate + (3,4-Dihydroxybenzoyl)adenylate (R12576, EC 6.2.1.62). Catalysed by 3,4-dihydroxybenzoate---[aryl-carrier protein] ligase: HR49_11805.
3) (3,4-Dihydroxybenzoyl)adenylate <=> 3,4-Dihydroxybenzoyl-[aryl-carrier protein]. (3,4-Dihydroxybenzoyl)adenylate + Aryl-carrier protein <=> AMP + 3,4-Dihydroxybenzoyl-[aryl-carrier protein] (R12577, EC 6.2.1.62). Catalysed by 3,4-dihydroxybenzoate---[aryl-carrier protein] ligase: HR49_11805.
4) New starting compound: Spermidine + Citrate <=> N-Citryl-spermidine. Spermidine + Citrate + ATP <=> N-Citryl-spermidine + AMP + Diphosphate (R12596, EC 6.3.2.-). Catalysed by spermidine-citrate ligase: HR49_11795.
5) N-Citryl-spermidine <=> N8,N'8-Citryl-bis(spermidine). N-Citryl-spermidine + Spermidine + ATP <=> N8,N'8-Citryl-bis(spermidine) + AMP + Diphosphate (R12598, EC 6.3.2.-). Catalysed by 3,4-dihydroxybenzoyl-citryl-spermidine/N-citryl-spermidine--spermidine ligase: HR49_11800.
6) N8,N'8-Citryl-bis(spermidine) <=> N1-(3,4-Dihydroxybenzoyl)-N8,N'8-citryl-bis(spermidine). N8,N'8-Citryl-bis(spermidine) + 3,4-Dihydroxybenzoyl-[aryl-carrier protein] <=> N1-(3,4-Dihydroxybenzoyl)-N8,N'8-citryl-bis(spermidine) + Aryl-carrier protein (R12600). Catalysed by petrobactin synthase: HR49_11815.
7) From the product of step 4: N-Citryl-spermidine + 3,4-Dihydroxybenzoyl-[aryl-carrier protein] <=> N1-(3,4-Dihydroxybenzoyl)-N8-citryl spermidine. N-Citryl-spermidine + 3,4-Dihydroxybenzoyl-[aryl-carrier protein] <=> N1-(3,4-Dihydroxybenzoyl)-N8-citryl spermidine + Aryl-carrier protein (R12597). Catalysed by petrobactin synthase: HR49_11815.
8) N1-(3,4-Dihydroxybenzoyl)-N8-citryl spermidine <=> N1-(3,4-Dihydroxybenzoyl)-N8,N'8-citryl-bis(spermidine). N1-(3,4-Dihydroxybenzoyl)-N8-citryl spermidine + Spermidine + ATP <=> N1-(3,4-Dihydroxybenzoyl)-N8,N'8-citryl-bis(spermidine) + AMP + Diphosphate (R12599, EC 6.3.2.-). Catalysed by 3,4-dihydroxybenzoyl-citryl-spermidine/N-citryl-spermidine--spermidine ligase: HR49_11800.
9) N1-(3,4-Dihydroxybenzoyl)-N8,N'8-citryl-bis(spermidine) <=> Petrobactin. N1-(3,4-Dihydroxybenzoyl)-N8,N'8-citryl-bis(spermidine) + 3,4-Dihydroxybenzoyl-[aryl-carrier protein] <=> Petrobactin + Aryl-carrier protein (R12601). Catalysed by petrobactin synthase: HR49_11815.

[Reaction sequence 22 (genes listed for only part of it)]
1) Oxaloacetate + Propanoyl-CoA <=> 2-Methylcitrate. Reaction R00931. No gene is listed for this step.
2) 2-Methylcitrate <=> 2-Methyl-trans-aconitate. Reaction R11263. No gene is listed for this step.
3) 2-Methyl-trans-aconitate <=> (Z)-But-2-ene-1,2,3-tricarboxylate. Reaction R11264. No gene is listed for this step.
Alternative to steps 2-3: 2-Methylcitrate <=> (Z)-But-2-ene-1,2,3-tricarboxylate. 2-Methylcitrate <=> (Z)-But-2-ene-1,2,3-tricarboxylate + H2O (R04424, EC 4.2.1.79). Catalysed by 2-methylcitrate dehydratase: prpD (HR49_11760).
4) (Z)-But-2-ene-1,2,3-tricarboxylate <=> (2S,3R)-3-Hydroxybutane-1,2,3-tricarboxylate. Reaction R04425. No gene is listed for this step.
5) (2S,3R)-3-Hydroxybutane-1,2,3-tricarboxylate <=> Succinate. (2S,3R)-3-Hydroxybutane-1,2,3-tricarboxylate <=> Pyruvate + Succinate (R00409, EC 4.1.3.30). Catalysed by isocitrate/methylisocitrate lyase: HR49_23245; methylisocitrate lyase: HR49_11765.
6) Succinate <=> Fumarate. Reaction R02164 (sdhA, sdhB, HR49_06730), as in step 8 of reaction sequence 3.
7) Fumarate <=> (S)-Malate. Reaction R01082 (HR49_03790, HR49_14345), as in step 9 of reaction sequence 3.
8) (S)-Malate <=> Oxaloacetate. Reaction R00342 (HR49_06415, HR49_15565), as in step 10 of reaction sequence 3. Alternatively: Reaction R00361 (HR49_00395), as in step 10 of reaction sequence 3.

[Reaction sequence 23]
1) L-Glutamate <=> N-Acetyl-L-glutamate. Acetyl-CoA + L-Glutamate <=> CoA + N-Acetyl-L-glutamate (R00259, EC 2.3.1.1). Catalysed by glutamate N-acetyltransferase / amino-acid N-acetyltransferase: HR49_06185.
2) N-Acetyl-L-glutamate <=> N-Acetyl-L-glutamate 5-phosphate. ATP + N-Acetyl-L-glutamate <=> ADP + N-Acetyl-L-glutamate 5-phosphate (R02649, EC 2.7.2.8). Catalysed by acetylglutamate kinase: HR49_06190.
3) N-Acetyl-L-glutamate 5-phosphate <=> N-Acetyl-L-glutamate 5-semialdehyde. N-Acetyl-L-glutamate 5-semialdehyde + Orthophosphate + NADP+ <=> N-Acetyl-L-glutamate 5-phosphate + NADPH + H+ (R03443, EC 1.2.1.38). Catalysed by N-acetyl-gamma-glutamyl-phosphate reductase: HR49_06180.
4) N-Acetyl-L-glutamate 5-semialdehyde <=> N-Acetylornithine. N-Acetylornithine + 2-Oxoglutarate <=> N-Acetyl-L-glutamate 5-semialdehyde + L-Glutamate (R02283, EC 2.6.1.11). Catalysed by acetylornithine/N-succinyldiaminopimelate aminotransferase: HR49_06195.
5) N-Acetylornithine <=> L-Ornithine. N-Acetylornithine + L-Glutamate <=> L-Ornithine + N-Acetyl-L-glutamate (R02282, EC 2.3.1.35). Catalysed by glutamate N-acetyltransferase / amino-acid N-acetyltransferase: HR49_06185.

[Reaction sequence 24]
1) IMP <=> Xanthosine 5'-phosphate. IMP + NAD+ + H2O <=> Xanthosine 5'-phosphate + NADH + H+ (R01130, EC 1.1.1.205). Catalysed by IMP dehydrogenase: HR49_00010, HR49_23805.
2) Xanthosine 5'-phosphate <=> GMP. ATP + Xanthosine 5'-phosphate + Ammonia <=> AMP + Diphosphate + GMP (R01230, EC 6.3.5.2). Catalysed by GMP synthase (glutamine-hydrolysing): HR49_03225. Alternatively: ATP + Xanthosine 5'-phosphate + L-Glutamine + H2O <=> AMP + Diphosphate + GMP + L-Glutamate (R01231, EC 6.3.5.2). Catalysed by GMP synthase (glutamine-hydrolysing): HR49_03225.
3) GMP <=> GDP. ATP + GMP <=> ADP + GDP (R00332, EC 2.7.4.8). Catalysed by guanylate kinase: HR49_18810.
4) GDP <=> GTP. ATP + GDP <=> ADP + GTP (R00330, EC 2.7.4.6). Catalysed by nucleoside-diphosphate kinase: HR49_16610.

[Reaction sequence 25]
1) UMP <=> UDP. ATP + UMP <=> ADP + UDP (R00158, EC 2.7.4.22). Catalysed by uridylate kinase: pyrH (HR49_18340).
2) UDP <=> UTP. ATP + UDP <=> ADP + UTP (R00156, EC 2.7.4.6). Catalysed by nucleoside-diphosphate kinase: HR49_16610.
3) UTP <=> CTP. ATP + UTP + Ammonia <=> ADP + Orthophosphate + CTP (R00571, EC 6.3.4.2). Catalysed by CTP synthase: HR49_21130. Alternatively: ATP + UTP + L-Glutamine + H2O <=> ADP + Orthophosphate + CTP + L-Glutamate (R00573, EC 6.3.4.2). Catalysed by CTP synthase: HR49_21130.
4) CTP <=> CDP. ATP + CDP <=> ADP + CTP (R00570, EC 2.7.4.6). Catalysed by nucleoside-diphosphate kinase: HR49_16610.

[Reaction sequence 26]
1) L-Aspartate <=> Iminoaspartate. L-Aspartate + Oxygen <=> Iminoaspartate + Hydrogen peroxide (R00481, EC 1.4.3.16). Catalysed by L-aspartate oxidase: HR49_05605.
2) Iminoaspartate <=> Quinolinate. Quinolinate + 2 H2O + Orthophosphate <=> Iminoaspartate + Glycerone phosphate (R04292, EC 2.5.1.72). Catalysed by quinolinate synthase: HR49_05595.
3) Quinolinate <=> Nicotinate D-ribonucleotide. Nicotinate D-ribonucleotide + Diphosphate + CO2 <=> Quinolinate + 5-Phospho-alpha-D-ribose 1-diphosphate (R03348, EC 2.4.2.19). Catalysed by nicotinate-nucleotide pyrophosphorylase (carboxylating): HR49_05600.
4) Nicotinate D-ribonucleotide <=> Deamino-NAD+. ATP + Nicotinate D-ribonucleotide <=> Diphosphate + Deamino-NAD+ (R03005, EC 2.7.7.18). Catalysed by nicotinate-nucleotide adenylyltransferase: nadD (HR49_07620), HR49_22730.
5) Deamino-NAD+ <=> NAD+. ATP + Deamino-NAD+ + Ammonia <=> AMP + Diphosphate + NAD+ (R00189, EC 6.3.1.5). Catalysed by NAD+ synthase: HR49_03175.

[Reaction sequence 27]
1) D-Fructose 6-phosphate + D-Glyceraldehyde 3-phosphate <=> D-Erythrose 4-phosphate + D-Xylulose 5-phosphate (R01067, EC 2.2.1.1). Catalysed by transketolase: HR49_17790.
2) D-Erythrose 4-phosphate + D-Fructose 6-phosphate <=> Sedoheptulose 7-phosphate + D-Glyceraldehyde 3-phosphate. Sedoheptulose 7-phosphate + D-Glyceraldehyde 3-phosphate <=> D-Erythrose 4-phosphate + D-Fructose 6-phosphate (R08575, EC 2.2.1.2). Catalysed by transaldolase: HR49_21110.
3) Sedoheptulose 7-phosphate + D-Glyceraldehyde 3-phosphate <=> D-Ribose 5-phosphate + D-Xylulose 5-phosphate (R01641, EC 2.2.1.1). Catalysed by transketolase: HR49_17790.
4) D-Xylulose 5-phosphate <=> D-Ribulose 5-phosphate. D-Ribulose 5-phosphate <=> D-Xylulose 5-phosphate (R01529, EC 5.1.3.1). Catalysed by ribulose-phosphate 3-epimerase: HR49_18755.
5) D-Ribulose 5-phosphate <=> D-Ribose 5-phosphate. D-Ribose 5-phosphate <=> D-Ribulose 5-phosphate (R01056, EC 5.3.1.6). Catalysed by ribose 5-phosphate isomerase B: HR49_21015.

[Reaction sequence 28]
1) Pantothenate <=> D-4'-Phosphopantothenate. ATP + Pantothenate <=> ADP + D-4'-Phosphopantothenate (R03018, EC 2.7.1.33). Catalysed by type III pantothenate kinase: HR49_23400; type II pantothenate kinase: HR49_15365.
2) D-4'-Phosphopantothenate <=> (R)-4'-Phosphopantothenoyl-L-cysteine. CTP + D-4'-Phosphopantothenate + L-Cysteine <=> CMP + Diphosphate + (R)-4'-Phosphopantothenoyl-L-cysteine (R04231, EC 6.3.2.5). Catalysed by phosphopantothenoylcysteine decarboxylase / phosphopantothenate---cysteine ligase: HR49_18800.
3) (R)-4'-Phosphopantothenoyl-L-cysteine <=> Pantetheine 4'-phosphate. (R)-4'-Phosphopantothenoyl-L-cysteine <=> Pantetheine 4'-phosphate + CO2 (R03269, EC 4.1.1.36). Catalysed by phosphopantothenoylcysteine decarboxylase / phosphopantothenate---cysteine ligase: HR49_18800.
4) Pantetheine 4'-phosphate <=> Dephospho-CoA. ATP + Pantetheine 4'-phosphate <=> Diphosphate + Dephospho-CoA (R03035, EC 2.7.7.3). Catalysed by pantetheine-phosphate adenylyltransferase: coaD (HR49_19130).
5) Dephospho-CoA <=> CoA. ATP + Dephospho-CoA <=> ADP + CoA (R00130, EC 2.7.1.24). Catalysed by dephospho-CoA kinase: HR49_06470.

Name of this pathway: Metabolic pathways - Lysinibacillus fusiformis
KEGG pathway lfu01100
